Sulfur metabolism in Salinispora arenicola (strain CNS-205)
Subsystem of Path2Models BMID000000140763, a genome-scale metabolic model of Salinispora arenicola (strain CNS-205). It holds 12 reactions and 18 genes.
The model assigns no subsystems; reactions are grouped by the KEGG pathway of their KEGG reaction, so a group may be only a fragment of its pathway. Arrows are two-way because the pipeline did not curate directions.

reaction | equation | compartment | EC | gene rule | PMID
O3-acetyl-L-serine:hydrogen-sulfide 2-amino-2-carboxyethyltransferase | acetate + L-cysteine zwitterion ⇌ O-acetyl-L-serine zwitterion + hydrogen sulfide | intracellular | 2.5.1.47, 2.5.1.49, 2.5.1.65, 4.2.99.8 | Sare_0366 or Sare_0991 or Sare_4509 or Sare_4585 or MetaCyc_GH66_1008_MONOMER or MetaCyc_GH66_375_MONOMER | -
acetyl-CoA:L-serine O-acetyltransferase | CoA + O-acetyl-L-serine zwitterion ⇌ acetyl-CoA(4-) + L-serine | intracellular | 2.3.1.30 | - | -
O4-succinyl-L-homoserine:hydrogen sulfide S-(3-amino-3-carboxypropyl)transferase | O-succinyl-L-homoserinate(1-) + hydrogen sulfide ⇌ homocysteine zwitterion + succinate(2-) | intracellular | 2.5.1.-, 2.5.1.48, 4.2.99.9 | Sare_0863 | -
Hydrogen-sulfide:ferredoxin oxidoreductase | 8 H(+) + 3 reduced ferredoxin + HSO(3)(-) ⇌ 3 oxidized ferredoxin + 3 H2O + hydrogen sulfide | intracellular | 1.8.7.1 | Sare_4085 or MetaCyc_GH66_4133_MONOMER | -
hydrogen-sulfide:NADP+ oxidoreductase | 3 H2O + 3 NADP(+) + hydrogen sulfide ⇌ 3 H(+) + 3 NADPH + HSO(3)(-) | intracellular | 1.8.1.2, 1.8.2.2 | Sare_4085 or MetaCyc_GH66_4133_MONOMER | -
adenosine 3',5'-bisphosphate,sulfite:oxidized-thioredoxin oxidoreductase (3'-phosphoadenosine-5'-phosphosulfate -forming) | H(+) + thioredoxin disulfide + adenosine 3',5'-bisphosphate + HSO(3)(-) ⇌ thioredoxin + 3'-phosphoadenosine-5'-phosphosulfate | intracellular | 1.8.4.8 | Sare_4083 or MetaCyc_GH66_4131_MONOMER | -
ATP:adenylylsulfate 3'-phosphotransferase | H(+) + 3'-phosphoadenosine-5'-phosphosulfate + ADP ⇌ adenosine 5'-phosphosulfate + ATP | intracellular | 2.7.1.25 | Sare_0738 or Sare_0736 or MetaCyc_GH66_4222_MONOMER | -
ATP:sulfate adenylyltransferase | H(+) + ATP + sulfate ⇌ diphosphate(3-) + adenosine 5'-phosphosulfate | intracellular | 2.7.7.4 | Sare_0737 or Sare_0738 or Sare_4172 or MetaCyc_GH66_750_MONOMER or MetaCyc_GH66_751_MONOMER | -
3'-Phospho-5'-adenylyl sulfate 3'-phosphohydrolase | H2O + 3'-phosphoadenosine-5'-phosphosulfate ⇌ adenosine 5'-phosphosulfate + phosphate | intracellular | 3.1.3.7 | Sare_0736 or Sare_0738 | -
ADP:sulfate adenylyltransferase | H(+) + sulfate + ADP ⇌ adenosine 5'-phosphosulfate + phosphate | intracellular | 2.7.7.5 | Sare_0737 or Sare_0738 or Sare_4172 | -
Adenylylsulfate sulfohydrolase | H2O + adenosine 5'-phosphosulfate ⇌ 2 H(+) + AMP + sulfate | intracellular | 3.6.2.1 | Sare_0737 or Sare_0738 or Sare_4172 | -
hydrogen-sulfide:acceptor oxidoreductase | 3 H2O + hydrogen sulfide + an oxidized electron acceptor ⇌ 6 H(+) + AH2 + HSO(3)(-) | intracellular | 1.8.99.1 | Sare_4085 | -

Genes: Sare_0737, Sare_0738, Sare_4172, MetaCyc_GH66_750_MONOMER, MetaCyc_GH66_751_MONOMER, Sare_0736, MetaCyc_GH66_4222_MONOMER, Sare_0863, Sare_0366, Sare_0991, Sare_4509, Sare_4585, MetaCyc_GH66_1008_MONOMER, MetaCyc_GH66_375_MONOMER, Sare_4085, MetaCyc_GH66_4133_MONOMER, Sare_4083, MetaCyc_GH66_4131_MONOMER